v4.1.2 (Halion1/dFBA-Y.lipo): Model specific
Organism: Yarrowia lipolytica
12 reactions.

reaction | equation | compartment | EC | gene rule | PMID
Amino acid composition | 0.388 L-alanine + 0.229 L-arginine + 0.259 L-asparagine + 0.259 L-aspartate + 0.047 L-cysteine + 0.316 L-glutamate + 0.316 L-glutamine + 0.283 L-glycine + 0.148 L-histidine + 0.21 L-isoleucine + 0.421 L-leucine + 0.334 L-lysine + 0.148 L-methionine + 0.229 L-phenylalanine + 0.225 L-proline + 0.269 L-serine + 0.292 L-threonine + 0.047 L-tryptophan + 0.148 L-tyrosine + 0.292 L-valine => protein | cytoplasm | - | - | -
Biomass production | 0.0757 AMP + 86.7881 ATP + 0.4068 chitin + 0.0578 CMP + 0.0383 dAMP + 0.0377 dCMP + 0.0377 dGMP + 0.0383 dTMP + 0.093 GMP + 0.0032 trehalose + 0.0623 UMP + 0.4415 (1-3)-beta-D-glucan + 0.1104 mannan + protein + lipids => 86.7881 ADP + 86.7881 phosphate + biomass | cytoplasm | - | - | -
Non-growth associated maintenance (NGAM) | ATP => ADP + phosphate | cytoplasm | - | - | -
Acyl-CoAs pool | 0.003 lauroyl-CoA + 0.002 myristoyl-CoA + 0.19 palmitoyl-CoA + 0.042 stearoyl-CoA + 0.515 oleoyl-CoA + 0.199 linoleoyl-CoA <=> 0.951 acyl-CoA | endoplasmic reticulum membrane | - | - | -
Acyl-CoAs pool | 0.003 lauroyl-CoA + 0.002 myristoyl-CoA + 0.19 palmitoyl-CoA + 0.042 stearoyl-CoA + 0.515 oleoyl-CoA + 0.199 linoleoyl-CoA <=> 0.951 acyl-CoA | lipid particle | - | - | -
Acyl-CoAs pool | 0.515 oleoyl-CoA + 0.199 linoleoyl-CoA + 0.003 lauroyl-CoA + 0.002 myristoyl-CoA + 0.19 palmitoyl-CoA + 0.042 stearoyl-CoA <=> 0.951 acyl-CoA | mitochondrial membrane | - | - | -
Fatty acids pool | 0.003 laurate + 0.002 myristate + 0.19 palmitate + 0.042 stearate + 0.515 oleate + 0.199 linoleate <=> 0.951 fatty acid | endoplasmic reticulum membrane | - | - | -
Fatty acids pool | 0.515 oleate + 0.19 palmitate + 0.042 stearate + 0.003 laurate + 0.002 myristate + 0.199 linoleate <=> 0.951 fatty acid | cell envelope | - | - | -
Fatty acids pool | 0.003 laurate + 0.002 myristate + 0.19 palmitate + 0.042 stearate + 0.515 oleate + 0.199 linoleate <=> 0.951 fatty acid | lipid particle | - | - | -
Lipids pool | 21.176 ergosterol [cytoplasm] + 0.1 ergosteryl palmitoleate [lipid particle] + 0.305 ergosteryl oleate [lipid particle] + 1.967 phosphatidyl-L-serine [endoplasmic reticulum membrane] + 12.51 triglyceride [lipid particle] + 3.152 fatty acid [lipid particle] + 3.6 1-phosphatidyl-1D-myo-inositol [endoplasmic reticulum membrane] + 0.842 cardiolipin [mitochondrial membrane] + 3.399 phosphatidate [lipid particle] + 10.101 phosphatidylethanolamine [lipid particle] + 14.24 phosphatidylcholine [lipid particle] => 1000 lipids [cytoplasm] | several | - | - | -
Fatty acids pool | 0.003 laurate + 0.002 myristate + 0.19 palmitate + 0.042 stearate + 0.515 oleate + 0.199 linoleate <=> 0.951 fatty acid | mitochondrion | - | - | -
Fatty acids pool | 0.19 palmitate + 0.042 stearate + 0.003 laurate + 0.002 myristate + 0.515 oleate + 0.199 linoleate <=> 0.951 fatty acid | mitochondrial membrane | - | - | -